A KEGG organism pathway
Organism: Thermodesulfomicrobium sp. WS (Prokaryotes > Bacteria > Thermodesulfobacteriota > Thermodesulfomicrobium) (part 1 of 2)
Genes are placed on KEGG's reference pathway by orthology. The organism may not use every step.

Reaction sequence 1:
1. Pyruvate <=> (S)-2-Acetolactate. (S)-2-Acetolactate + CO2 <=> 2 Pyruvate (R00226, EC 2.2.1.6). Catalysed by acetolactate synthase I/II/III large subunit: ilvB-2 (TDMWS_15650); acetolactate synthase I/III small subunit: ilvH_1 (TDMWS_15640), ilvH_2 (TDMWS_21240).
2. (S)-2-Acetolactate <=> 3-Hydroxy-3-methyl-2-oxobutanoic acid (R05071, EC 1.1.1.86). Catalysed by ketol-acid reductoisomerase: ilvC (TDMWS_15630).
3. 3-Hydroxy-3-methyl-2-oxobutanoic acid <=> (R)-2,3-Dihydroxy-3-methylbutanoate. (R)-2,3-Dihydroxy-3-methylbutanoate + NADP+ <=> 3-Hydroxy-3-methyl-2-oxobutanoic acid + NADPH + H+ (R04440, EC 1.1.1.86). Catalysed by ketol-acid reductoisomerase: ilvC.
  Alternative to steps 2-3: (S)-2-Acetolactate => (R)-2,3-Dihydroxy-3-methylbutanoate. (R)-2,3-Dihydroxy-3-methylbutanoate + NADP+ <=> (S)-2-Acetolactate + NADPH + H+ (R04439, EC 1.1.1.86). Catalysed by ketol-acid reductoisomerase: ilvC.
4. (R)-2,3-Dihydroxy-3-methylbutanoate <=> 3-Methyl-2-oxobutanoic acid. (R)-2,3-Dihydroxy-3-methylbutanoate <=> 3-Methyl-2-oxobutanoic acid + H2O (R04441, EC 4.2.1.9). Catalysed by dihydroxy-acid dehydratase: ilvD (TDMWS_03270).
5. 3-Methyl-2-oxobutanoic acid <=> L-Valine. L-Valine + 2-Oxoglutarate <=> 3-Methyl-2-oxobutanoic acid + L-Glutamate (R01214, EC 2.6.1.42). Catalysed by branched-chain amino acid aminotransferase: TDMWS_00910, ilvE (TDMWS_14050).
6. New starting compound: 2-Oxobutanoate <=> (S)-2-Aceto-2-hydroxybutanoate. Pyruvate + 2-Oxobutanoate <=> (S)-2-Aceto-2-hydroxybutanoate + CO2 (R08648, EC 2.2.1.6). Catalysed by acetolactate synthase I/II/III large subunit: ilvB-2; acetolactate synthase I/III small subunit: ilvH_1, ilvH_2.
7. (S)-2-Aceto-2-hydroxybutanoate <=> (R)-3-Hydroxy-3-methyl-2-oxopentanoate (R05069, EC 1.1.1.86). Catalysed by ketol-acid reductoisomerase: ilvC.
8. (R)-3-Hydroxy-3-methyl-2-oxopentanoate <=> (R)-2,3-Dihydroxy-3-methylpentanoate. (R)-2,3-Dihydroxy-3-methylpentanoate + NADP+ <=> (R)-3-Hydroxy-3-methyl-2-oxopentanoate + NADPH + H+ (R05068, EC 1.1.1.86). Catalysed by ketol-acid reductoisomerase: ilvC.
9. (R)-2,3-Dihydroxy-3-methylpentanoate <=> (S)-3-Methyl-2-oxopentanoic acid. (R)-2,3-Dihydroxy-3-methylpentanoate <=> (S)-3-Methyl-2-oxopentanoic acid + H2O (R05070, EC 4.2.1.9). Catalysed by dihydroxy-acid dehydratase: ilvD.
10. (S)-3-Methyl-2-oxopentanoic acid <=> L-Isoleucine. L-Isoleucine + 2-Oxoglutarate <=> (S)-3-Methyl-2-oxopentanoic acid + L-Glutamate (R02199, EC 2.6.1.42). Catalysed by branched-chain amino acid aminotransferase: TDMWS_00910, ilvE.

Reaction sequence 2:
1. L-Aspartate <=> 4-Phospho-L-aspartate. ATP + L-Aspartate <=> ADP + 4-Phospho-L-aspartate (R00480, EC 2.7.2.4). Catalysed by aspartate kinase: TDMWS_16010.
2. 4-Phospho-L-aspartate <=> L-Aspartate 4-semialdehyde. L-Aspartate 4-semialdehyde + Orthophosphate + NADP+ <=> 4-Phospho-L-aspartate + NADPH + H+ (R02291, EC 1.2.1.11). Catalysed by aspartate-semialdehyde dehydrogenase: asd (TDMWS_00920).
3. L-Aspartate 4-semialdehyde <=> (2S,4S)-4-Hydroxy-2,3,4,5-tetrahydrodipicolinate. L-Aspartate 4-semialdehyde + Pyruvate <=> (2S,4S)-4-Hydroxy-2,3,4,5-tetrahydrodipicolinate + H2O (R10147, EC 4.3.3.7). Catalysed by 4-hydroxy-tetrahydrodipicolinate synthase: dapA (TDMWS_10910).
4. (2S,4S)-4-Hydroxy-2,3,4,5-tetrahydrodipicolinate <=> 2,3,4,5-Tetrahydrodipicolinate. 2,3,4,5-Tetrahydrodipicolinate + NAD+ + H2O <=> (2S,4S)-4-Hydroxy-2,3,4,5-tetrahydrodipicolinate + NADH + H+ (R04198, EC 1.17.1.8). Catalysed by 4-hydroxy-tetrahydrodipicolinate reductase: dapB (TDMWS_18610). Alternatively: 2,3,4,5-Tetrahydrodipicolinate + NADP+ + H2O <=> (2S,4S)-4-Hydroxy-2,3,4,5-tetrahydrodipicolinate + NADPH + H+ (R04199, EC 1.17.1.8). Catalysed by 4-hydroxy-tetrahydrodipicolinate reductase: dapB.
5. 2,3,4,5-Tetrahydrodipicolinate <=> LL-2,6-Diaminoheptanedioate. LL-2,6-Diaminoheptanedioate + 2-Oxoglutarate <=> 2,3,4,5-Tetrahydrodipicolinate + L-Glutamate + H2O (R07613, EC 2.6.1.83). Catalysed by LL-diaminopimelate aminotransferase: TDMWS_17210.
6. LL-2,6-Diaminoheptanedioate <=> meso-2,6-Diaminoheptanedioate (R02735, EC 5.1.1.7). Catalysed by diaminopimelate epimerase: dapF (TDMWS_10920).
7. meso-2,6-Diaminoheptanedioate <=> L-Lysine. meso-2,6-Diaminoheptanedioate <=> L-Lysine + CO2 (R00451, EC 4.1.1.20). Catalysed by diaminopimelate decarboxylase: lysA-1 (TDMWS_13510).

Reaction sequence 3:
1. 3-Methyl-2-oxobutanoic acid + Acetyl-CoA <=> alpha-Isopropylmalate. alpha-Isopropylmalate + CoA <=> Acetyl-CoA + 3-Methyl-2-oxobutanoic acid + H2O (R01213, EC 2.3.3.13). Catalysed by 2-isopropylmalate synthase: TDMWS_06910, leuA (TDMWS_12340).
2. alpha-Isopropylmalate <=> (2R,3S)-3-Isopropylmalate. alpha-Isopropylmalate <=> 2-Isopropylmaleate + H2O (R03968, EC 4.2.1.33). Catalysed by 3-isopropylmalate/(R)-2-methylmalate dehydratase large subunit: leuC (TDMWS_12350); 3-isopropylmalate/(R)-2-methylmalate dehydratase small subunit: leuD (TDMWS_12360). Then: (2R,3S)-3-Isopropylmalate <=> 2-Isopropylmaleate + H2O (R04001, EC 4.2.1.33). Catalysed by 3-isopropylmalate/(R)-2-methylmalate dehydratase large subunit: leuC; 3-isopropylmalate/(R)-2-methylmalate dehydratase small subunit: leuD.
3. (2R,3S)-3-Isopropylmalate => 4-Methyl-2-oxopentanoate. (2R,3S)-3-Isopropylmalate + NAD+ <=> (2S)-2-Isopropyl-3-oxosuccinate + NADH + H+ (R04426, EC 1.1.1.85). Catalysed by 3-isopropylmalate dehydrogenase: leuB (TDMWS_12370). Then: 4-Methyl-2-oxopentanoate + CO2 <=> (2S)-2-Isopropyl-3-oxosuccinate (R01652). Non-enzymatic.

Reaction sequence 4:
1. D-Glucose 1-phosphate <=> dTDP-glucose. dTTP + D-Glucose 1-phosphate <=> Diphosphate + dTDP-glucose (R02328, EC 2.7.7.24). Catalysed by glucose-1-phosphate thymidylyltransferase: rmlA (TDMWS_05920).
2. dTDP-glucose <=> dTDP-4-oxo-6-deoxy-D-glucose. dTDP-glucose <=> dTDP-4-oxo-6-deoxy-D-glucose + H2O (R06513, EC 4.2.1.46). Catalysed by dTDP-glucose 4,6-dehydratase: rfbB (TDMWS_08180).
3. dTDP-4-oxo-6-deoxy-D-glucose <=> dTDP-4-dehydro-beta-L-rhamnose (R06514, EC 5.1.3.13). Catalysed by dTDP-4-dehydrorhamnose 3,5-epimerase: rfbC (TDMWS_17410).
4. dTDP-4-dehydro-beta-L-rhamnose <=> dTDP-L-rhamnose. dTDP-L-rhamnose + NADP+ <=> dTDP-4-dehydro-beta-L-rhamnose + NADPH + H+ (R02777, EC 1.1.1.133). Catalysed by dTDP-4-dehydrorhamnose reductase: rfbD (TDMWS_08170).

Reaction sequence 5:
1. Siroheme <=> 12,18-Didecarboxysiroheme. Siroheme <=> 12,18-Didecarboxysiroheme + 2 CO2 (R12000, EC 4.1.1.111). Catalysed by siroheme decarboxylase: TDMWS_04920, TDMWS_06420.
2. 12,18-Didecarboxysiroheme <=> Fe-coproporphyrin III (R12001). Catalysed by Fe-coproporphyrin III synthase: TDMWS_04950.
3. Fe-coproporphyrin III <=> Heme. Fe-coproporphyrin III + 2 S-Adenosyl-L-methionine <=> Heme + 2 CO2 + 2 5'-Deoxyadenosine + 2 L-Methionine (R12002, EC 1.3.98.6). Catalysed by AdoMet-dependent heme synthase: TDMWS_04930.

Reaction sequence 6:
1. L-Serine <=> O-Acetyl-L-serine. L-Serine + Acetyl-CoA <=> O-Acetyl-L-serine + CoA (R00586, EC 2.3.1.30). Catalysed by serine O-acetyltransferase: cysE (TDMWS_13490).
2. O-Acetyl-L-serine + Hydrogen sulfide <=> L-Cysteine. O-Acetyl-L-serine + Hydrogen sulfide <=> L-Cysteine + Acetate (R00897, EC 2.5.1.47). Catalysed by cysteine synthase: TDMWS_03720, cysK1 (TDMWS_13480).

Reaction sequence 7 (genes listed for only part of it):
1. GTP <=> 2,5-Diamino-6-(5-phospho-D-ribosylamino)pyrimidin-4(3H)-one. GTP + 4 H2O <=> Formate + 2,5-Diamino-6-(5-phospho-D-ribosylamino)pyrimidin-4(3H)-one + 2 Orthophosphate (R00425, EC 3.5.4.25). Catalysed by 3,4-dihydroxy 2-butanone 4-phosphate synthase / GTP cyclohydrolase II: ribA (TDMWS_08390).
2. 2,5-Diamino-6-(5-phospho-D-ribosylamino)pyrimidin-4(3H)-one <=> 5-Amino-6-(5'-phosphoribosylamino)uracil. 2,5-Diamino-6-(5-phospho-D-ribosylamino)pyrimidin-4(3H)-one + H2O <=> 5-Amino-6-(5'-phosphoribosylamino)uracil + Ammonia (R03459, EC 3.5.4.26). Catalysed by diaminohydroxyphosphoribosylaminopyrimidine deaminase / 5-amino-6-(5-phosphoribosylamino)uracil reductase: ribD (TDMWS_08410).
3. 5-Amino-6-(5'-phosphoribosylamino)uracil <=> 5-Amino-6-(5'-phospho-D-ribitylamino)uracil. 5-Amino-6-(5'-phospho-D-ribitylamino)uracil + NADP+ <=> 5-Amino-6-(5'-phosphoribosylamino)uracil + NADPH + H+ (R03458, EC 1.1.1.193). Catalysed by diaminohydroxyphosphoribosylaminopyrimidine deaminase / 5-amino-6-(5-phosphoribosylamino)uracil reductase: ribD.
4. 5-Amino-6-(5'-phospho-D-ribitylamino)uracil <=> 5-Amino-6-(1-D-ribitylamino)uracil. Reaction R07280. No gene is listed for this step.
5. New starting compound: D-Ribulose 5-phosphate <=> L-3,4-Dihydroxybutan-2-one 4-phosphate. D-Ribulose 5-phosphate <=> L-3,4-Dihydroxybutan-2-one 4-phosphate + Formate (R07281, EC 4.1.99.12). Catalysed by 3,4-dihydroxy 2-butanone 4-phosphate synthase / GTP cyclohydrolase II: ribA.
6. 5-Amino-6-(1-D-ribitylamino)uracil + L-3,4-Dihydroxybutan-2-one 4-phosphate <=> 6,7-Dimethyl-8-(D-ribityl)lumazine. 5-Amino-6-(1-D-ribitylamino)uracil + L-3,4-Dihydroxybutan-2-one 4-phosphate <=> 6,7-Dimethyl-8-(D-ribityl)lumazine + 2 H2O + Orthophosphate (R04457, EC 2.5.1.78). Catalysed by 6,7-dimethyl-8-ribityllumazine synthase: ribH (TDMWS_08380).
7. 6,7-Dimethyl-8-(D-ribityl)lumazine <=> Riboflavin. 2 6,7-Dimethyl-8-(D-ribityl)lumazine <=> Riboflavin + 5-Amino-6-(1-D-ribitylamino)uracil (R00066, EC 2.5.1.9). Catalysed by riboflavin synthase: ribE (TDMWS_08400).
8. Riboflavin <=> FMN. ATP + Riboflavin <=> ADP + FMN (R00549, EC 2.7.1.26). Catalysed by riboflavin kinase / FMN adenylyltransferase: ribF (TDMWS_04040).
9. FMN <=> FAD. ATP + FMN <=> Diphosphate + FAD (R00161, EC 2.7.7.2). Catalysed by riboflavin kinase / FMN adenylyltransferase: ribF.

Reaction sequence 8 (genes listed for only part of it):
1. 5-Phospho-alpha-D-ribose 1-diphosphate <=> 1-(5-Phospho-D-ribosyl)-ATP. 1-(5-Phospho-D-ribosyl)-ATP + Diphosphate <=> ATP + 5-Phospho-alpha-D-ribose 1-diphosphate (R01071, EC 2.4.2.17). Catalysed by ATP phosphoribosyltransferase: hisG (TDMWS_05760).
2. 1-(5-Phospho-D-ribosyl)-ATP <=> Phosphoribosyl-AMP. Reaction R04035. No gene is listed for this step.
3. Phosphoribosyl-AMP <=> 5-(5-Phospho-D-ribosylaminoformimino)-1-(5-phosphoribosyl)-imidazole-4-carboxamide. Phosphoribosyl-AMP + H2O <=> 5-(5-Phospho-D-ribosylaminoformimino)-1-(5-phosphoribosyl)-imidazole-4-carboxamide (R04037, EC 3.5.4.19). Catalysed by phosphoribosyl-AMP cyclohydrolase: hisI (TDMWS_05770).
4. 5-(5-Phospho-D-ribosylaminoformimino)-1-(5-phosphoribosyl)-imidazole-4-carboxamide <=> N-(5'-Phospho-D-1'-ribulosylformimino)-5-amino-1-(5''-phospho-D-ribosyl)-4-imidazolecarboxamide (R04640, EC 5.3.1.16). Catalysed by phosphoribosylformimino-5-aminoimidazole carboxamide ribotide isomerase: hisA (TDMWS_10820).
5. N-(5'-Phospho-D-1'-ribulosylformimino)-5-amino-1-(5''-phospho-D-ribosyl)-4-imidazolecarboxamide <=> D-erythro-1-(Imidazol-4-yl)glycerol 3-phosphate. N-(5'-Phospho-D-1'-ribulosylformimino)-5-amino-1-(5''-phospho-D-ribosyl)-4-imidazolecarboxamide + L-Glutamine <=> D-erythro-1-(Imidazol-4-yl)glycerol 3-phosphate + 1-(5'-Phosphoribosyl)-5-amino-4-imidazolecarboxamide + L-Glutamate (R04558, EC 4.3.2.10). Catalysed by imidazole glycerol-phosphate synthase subunit HisF: hisF (TDMWS_18140); imidazole glycerol-phosphate synthase subunit HisH: hisH (TDMWS_18130).
6. D-erythro-1-(Imidazol-4-yl)glycerol 3-phosphate <=> 3-(Imidazol-4-yl)-2-oxopropyl phosphate. D-erythro-1-(Imidazol-4-yl)glycerol 3-phosphate <=> 3-(Imidazol-4-yl)-2-oxopropyl phosphate + H2O (R03457, EC 4.2.1.19). Catalysed by imidazoleglycerol-phosphate dehydratase: hisB (TDMWS_10800).
7. 3-(Imidazol-4-yl)-2-oxopropyl phosphate <=> L-Histidinol phosphate. L-Histidinol phosphate + 2-Oxoglutarate <=> 3-(Imidazol-4-yl)-2-oxopropyl phosphate + L-Glutamate (R03243, EC 2.6.1.9). Catalysed by histidinol-phosphate aminotransferase: hisC (TDMWS_18230).
8. L-Histidinol phosphate <=> L-Histidinol. Reaction R03013. No gene is listed for this step.
9. L-Histidinol <=> L-Histidinal. L-Histidinol + NAD+ <=> L-Histidinal + NADH + H+ (R03012, EC 1.1.1.23). Catalysed by histidinol dehydrogenase: hisD (TDMWS_07240).
10. L-Histidinal <=> L-Histidine. L-Histidinal + H2O + NAD+ <=> L-Histidine + NADH + H+ (R01163, EC 1.1.1.23). Catalysed by histidinol dehydrogenase: hisD.

Reaction sequence 9 (genes listed for only part of it):
1. D-Glyceraldehyde 3-phosphate + Pyruvate <=> 1-Deoxy-D-xylulose 5-phosphate. Pyruvate + D-Glyceraldehyde 3-phosphate <=> 1-Deoxy-D-xylulose 5-phosphate + CO2 (R05636, EC 2.2.1.7). Catalysed by 1-deoxy-D-xylulose-5-phosphate synthase: dxs (TDMWS_09430).
2. 1-Deoxy-D-xylulose 5-phosphate <=> 2-C-Methyl-D-erythritol 4-phosphate. 2-C-Methyl-D-erythritol 4-phosphate + NADP+ <=> 1-Deoxy-D-xylulose 5-phosphate + NADPH + H+ (R05688, EC 1.1.1.267). Catalysed by 1-deoxy-D-xylulose-5-phosphate reductoisomerase: dxr (TDMWS_03960).
3. 2-C-Methyl-D-erythritol 4-phosphate <=> 4-(Cytidine 5'-diphospho)-2-C-methyl-D-erythritol. 2-C-Methyl-D-erythritol 4-phosphate + CTP <=> 4-(Cytidine 5'-diphospho)-2-C-methyl-D-erythritol + Diphosphate (R05633, EC 2.7.7.60). Catalysed by 2-C-methyl-D-erythritol 4-phosphate cytidylyltransferase / 2-C-methyl-D-erythritol 2,4-cyclodiphosphate synthase: ispDF (TDMWS_02170).
4. 4-(Cytidine 5'-diphospho)-2-C-methyl-D-erythritol <=> 2-Phospho-4-(cytidine 5'-diphospho)-2-C-methyl-D-erythritol. 4-(Cytidine 5'-diphospho)-2-C-methyl-D-erythritol + ATP <=> 2-Phospho-4-(cytidine 5'-diphospho)-2-C-methyl-D-erythritol + ADP (R05634, EC 2.7.1.148). Catalysed by 4-diphosphocytidyl-2-C-methyl-D-erythritol kinase: ispE (TDMWS_20900).
5. 2-Phospho-4-(cytidine 5'-diphospho)-2-C-methyl-D-erythritol <=> 2-C-Methyl-D-erythritol 2,4-cyclodiphosphate. 2-Phospho-4-(cytidine 5'-diphospho)-2-C-methyl-D-erythritol <=> 2-C-Methyl-D-erythritol 2,4-cyclodiphosphate + CMP (R05637, EC 4.6.1.12). Catalysed by 2-C-methyl-D-erythritol 4-phosphate cytidylyltransferase / 2-C-methyl-D-erythritol 2,4-cyclodiphosphate synthase: ispDF.
6. 2-C-Methyl-D-erythritol 2,4-cyclodiphosphate <=> 1-Hydroxy-2-methyl-2-butenyl 4-diphosphate. 2-C-Methyl-D-erythritol 2,4-cyclodiphosphate + 2 Reduced ferredoxin <=> 1-Hydroxy-2-methyl-2-butenyl 4-diphosphate + H2O + 2 Oxidized ferredoxin (R08689, EC 1.17.7.1). Catalysed by (E)-4-hydroxy-3-methylbut-2-enyl-diphosphate synthase: ispG (TDMWS_09380). Alternatively: 1-Hydroxy-2-methyl-2-butenyl 4-diphosphate + H2O + Oxidized flavodoxin <=> 2-C-Methyl-D-erythritol 2,4-cyclodiphosphate + Reduced flavodoxin (R10859, EC 1.17.7.3). Catalysed by (E)-4-hydroxy-3-methylbut-2-enyl-diphosphate synthase: ispG.
7. 1-Hydroxy-2-methyl-2-butenyl 4-diphosphate <=> Isopentenyl diphosphate. 1-Hydroxy-2-methyl-2-butenyl 4-diphosphate + 2 Reduced ferredoxin + 2 H+ <=> Isopentenyl diphosphate + 2 Oxidized ferredoxin + H2O (R05884, EC 1.17.7.4). Catalysed by 4-hydroxy-3-methylbut-2-en-1-yl diphosphate reductase: ispH (TDMWS_05260).
8. Isopentenyl diphosphate <=> Dimethylallyl diphosphate. Reaction R01123. No gene is listed for this step.

Reaction sequence 10 (genes listed for only part of it):
1. L-Glutamyl-tRNA(Glu) <=> (S)-4-Amino-5-oxopentanoate. L-Glutamyl-tRNA(Glu) + NADPH + H+ <=> (S)-4-Amino-5-oxopentanoate + tRNA(Glu) + NADP+ (R04109, EC 1.2.1.70). Catalysed by glutamyl-tRNA reductase: hemA (TDMWS_15170).
2. (S)-4-Amino-5-oxopentanoate <=> 5-Aminolevulinate. 5-Aminolevulinate <=> (S)-4-Amino-5-oxopentanoate (R02272, EC 5.4.3.8). Catalysed by glutamate-1-semialdehyde 2,1-aminomutase: hemL (TDMWS_06410).
3. 5-Aminolevulinate <=> Porphobilinogen. 2 5-Aminolevulinate <=> Porphobilinogen + 2 H2O (R00036, EC 4.2.1.24). Catalysed by porphobilinogen synthase: hemB (TDMWS_04940).
4. Porphobilinogen <=> Hydroxymethylbilane. 4 Porphobilinogen + H2O <=> Hydroxymethylbilane + 4 Ammonia (R00084, EC 2.5.1.61). Catalysed by hydroxymethylbilane synthase: hemC (TDMWS_07540).
5. Hydroxymethylbilane <=> Uroporphyrinogen III. Hydroxymethylbilane <=> Uroporphyrinogen III + H2O (R03165, EC 4.2.1.75). Catalysed by uroporphyrinogen III methyltransferase / synthase: TDMWS_10310.
6. Uroporphyrinogen III <=> Precorrin 2. 2 S-Adenosyl-L-methionine + Uroporphyrinogen III <=> 2 S-Adenosyl-L-homocysteine + Precorrin 2 (R03194, EC 2.1.1.107). Catalysed by uroporphyrinogen III methyltransferase / synthase: TDMWS_10310.
7. Precorrin 2 <=> Sirohydrochlorin. Precorrin 2 + NAD+ <=> Sirohydrochlorin + NADH + H+ (R03947, EC 1.3.1.76). Catalysed by precorrin-2 dehydrogenase: TDMWS_15150.
8. Sirohydrochlorin <=> Siroheme. Reaction R02864. No gene is listed for this step.

Reaction sequence 11:
1. Chorismate <=> Anthranilate. Chorismate + Ammonia <=> Anthranilate + Pyruvate + H2O (R00985, EC 4.1.3.27). Catalysed by anthranilate synthase component I: TDMWS_00220; anthranilate synthase component II: trpG (TDMWS_00230). Alternatively: Chorismate + L-Glutamine <=> Anthranilate + Pyruvate + L-Glutamate (R00986, EC 4.1.3.27). Catalysed by anthranilate synthase component I: TDMWS_00220; anthranilate synthase component II: trpG.
2. Anthranilate <=> N-(5-Phospho-D-ribosyl)anthranilate. N-(5-Phospho-D-ribosyl)anthranilate + Diphosphate <=> Anthranilate + 5-Phospho-alpha-D-ribose 1-diphosphate (R01073, EC 2.4.2.18). Catalysed by anthranilate phosphoribosyltransferase: trpD (TDMWS_00240).
3. N-(5-Phospho-D-ribosyl)anthranilate <=> 1-(2-Carboxyphenylamino)-1-deoxy-D-ribulose 5-phosphate (R03509, EC 5.3.1.24). Catalysed by phosphoribosylanthranilate isomerase: trpF-1 (TDMWS_00260), trpF-2 (TDMWS_19900).
4. 1-(2-Carboxyphenylamino)-1-deoxy-D-ribulose 5-phosphate <=> Indoleglycerol phosphate. 1-(2-Carboxyphenylamino)-1-deoxy-D-ribulose 5-phosphate <=> Indoleglycerol phosphate + CO2 + H2O (R03508, EC 4.1.1.48). Catalysed by indole-3-glycerol phosphate synthase: trpC (TDMWS_00250).
5. Indoleglycerol phosphate <=> L-Tryptophan. L-Serine + Indoleglycerol phosphate <=> L-Tryptophan + D-Glyceraldehyde 3-phosphate + H2O (R02722, EC 4.2.1.20). Catalysed by tryptophan synthase beta chain: trpB (TDMWS_00270), trpB-1 (TDMWS_17950).

Reaction sequence 12 (genes listed for only part of it):
1. L-Aspartate <=> 4-Phospho-L-aspartate. Reaction R00480 (TDMWS_16010), as in step 1 of reaction sequence 2.
2. 4-Phospho-L-aspartate <=> L-Aspartate 4-semialdehyde. Reaction R02291 (asd), as in step 2 of reaction sequence 2.
3. L-Aspartate 4-semialdehyde <=> L-Homoserine. L-Homoserine + NAD+ <=> L-Aspartate 4-semialdehyde + NADH + H+ (R01773, EC 1.1.1.3). Catalysed by homoserine dehydrogenase: hom (TDMWS_12010). Alternatively: L-Homoserine + NADP+ <=> L-Aspartate 4-semialdehyde + NADPH + H+ (R01775, EC 1.1.1.3). Catalysed by homoserine dehydrogenase: hom.
4. L-Homoserine <=> O-Phospho-L-homoserine. Reaction R01771. No gene is listed for this step.
5. O-Phospho-L-homoserine <=> L-Threonine. O-Phospho-L-homoserine + H2O <=> L-Threonine + Orthophosphate (R01466, EC 4.2.3.1). Catalysed by threonine synthase: thrC (TDMWS_19780).

Reaction sequence 13 (genes listed for only part of it):
1. Ammonia <=> L-Glutamine. ATP + L-Glutamate + Ammonia <=> ADP + Orthophosphate + L-Glutamine (R00253, EC 6.3.1.2). Catalysed by glutamine synthetase: glnA (TDMWS_00300), glnN (TDMWS_14800).
2. L-Glutamine <=> Carbamoyl phosphate. 2 ATP + L-Glutamine + HCO3- + H2O <=> 2 ADP + Orthophosphate + L-Glutamate + Carbamoyl phosphate (R00575, EC 6.3.5.5). Catalysed by carbamoyl-phosphate synthase large subunit: carB (TDMWS_18670); carbamoyl-phosphate synthase small subunit: carA (TDMWS_16940).
3. Carbamoyl phosphate <=> L-Citrulline. Carbamoyl phosphate + L-Ornithine <=> Orthophosphate + L-Citrulline (R01398, EC 2.1.3.3). Catalysed by ornithine carbamoyltransferase: argF (TDMWS_17310).
4. L-Citrulline <=> N-(L-Arginino)succinate. ATP + L-Citrulline + L-Aspartate <=> AMP + Diphosphate + N-(L-Arginino)succinate (R01954, EC 6.3.4.5). Catalysed by argininosuccinate synthase: argG (TDMWS_17300).
5. N-(L-Arginino)succinate <=> L-Arginine. N-(L-Arginino)succinate <=> Fumarate + L-Arginine (R01086, EC 4.3.2.1). Catalysed by argininosuccinate lyase: argH (TDMWS_17290).
6. L-Arginine <=> CO2 + Ammonia. Reaction R13308. No gene is listed for this step.

Reaction sequence 14 (genes listed for only part of it):
1. Phosphoenolpyruvate + D-Erythrose 4-phosphate <=> 2-Dehydro-3-deoxy-D-arabino-heptonate 7-phosphate. Reaction R01826. No gene is listed for this step.
2. 2-Dehydro-3-deoxy-D-arabino-heptonate 7-phosphate <=> 3-Dehydroquinate. Reaction R03083. No gene is listed for this step.
3. 3-Dehydroquinate <=> 3-Dehydroshikimate. 3-Dehydroquinate <=> 3-Dehydroshikimate + H2O (R03084, EC 4.2.1.10). Catalysed by 3-dehydroquinate dehydratase II: aroQ (TDMWS_08620).
4. 3-Dehydroshikimate <=> Shikimate. Reaction R02413. No gene is listed for this step.
5. Shikimate <=> Shikimate 3-phosphate. ATP + Shikimate <=> ADP + Shikimate 3-phosphate (R02412, EC 2.7.1.71). Catalysed by shikimate kinase: aroK-2 (TDMWS_07460).
6. Shikimate 3-phosphate <=> 5-O-(1-Carboxyvinyl)-3-phosphoshikimate. Phosphoenolpyruvate + Shikimate 3-phosphate <=> Orthophosphate + 5-O-(1-Carboxyvinyl)-3-phosphoshikimate (R03460, EC 2.5.1.19). Catalysed by 3-phosphoshikimate 1-carboxyvinyltransferase: aroA (TDMWS_00200).
7. 5-O-(1-Carboxyvinyl)-3-phosphoshikimate <=> Chorismate. 5-O-(1-Carboxyvinyl)-3-phosphoshikimate <=> Chorismate + Orthophosphate (R01714, EC 4.2.3.5). Catalysed by chorismate synthase: aroC (TDMWS_08950).

Reaction sequence 15 (genes listed for only part of it):
1. L-Valine <=> 3-Methyl-2-oxobutanoic acid. Reaction R01214 (TDMWS_00910, ilvE), as in step 5 of reaction sequence 1.
2. 3-Methyl-2-oxobutanoic acid <=> 2-Dehydropantoate. 5,10-Methylenetetrahydrofolate + 3-Methyl-2-oxobutanoic acid + H2O <=> Tetrahydrofolate + 2-Dehydropantoate (R01226, EC 2.1.2.11). Catalysed by 3-methyl-2-oxobutanoate hydroxymethyltransferase: panB (TDMWS_13720).
3. 2-Dehydropantoate <=> (R)-Pantoate. Reaction R02472. No gene is listed for this step.
4. New starting compound: L-Aspartate <=> beta-Alanine. L-Aspartate <=> beta-Alanine + CO2 (R00489, EC 4.1.1.11). Catalysed by aspartate 1-decarboxylase: panD (TDMWS_13730).
5. (R)-Pantoate + beta-Alanine <=> Pantothenate. ATP + (R)-Pantoate + beta-Alanine <=> AMP + Diphosphate + Pantothenate (R02473, EC 6.3.2.1). Catalysed by pantoate--beta-alanine ligase: panC (TDMWS_13740).

Reaction sequence 16:
1. Dimethylallyl diphosphate + Isopentenyl diphosphate <=> Geranyl diphosphate. Dimethylallyl diphosphate + Isopentenyl diphosphate <=> Diphosphate + Geranyl diphosphate (R01658, EC 2.5.1.1). Catalysed by geranylgeranyl diphosphate synthase, type II: TDMWS_09420.
2. Geranyl diphosphate + Isopentenyl diphosphate <=> trans,trans-Farnesyl diphosphate. Geranyl diphosphate + Isopentenyl diphosphate <=> Diphosphate + trans,trans-Farnesyl diphosphate (R02003, EC 2.5.1.10). Catalysed by geranylgeranyl diphosphate synthase, type II: TDMWS_09420.
3. trans,trans-Farnesyl diphosphate + Isopentenyl diphosphate <=> Geranylgeranyl diphosphate. trans,trans-Farnesyl diphosphate + Isopentenyl diphosphate <=> Diphosphate + Geranylgeranyl diphosphate (R02061, EC 2.5.1.29). Catalysed by geranylgeranyl diphosphate synthase, type II: TDMWS_09420.

Further reactions:
  trans-Anhydromevalonate 5-phosphate <=> Isopentenyl phosphate. trans-Anhydromevalonate 5-phosphate <=> Isopentenyl phosphate + CO2 (R12895, EC 4.1.1.126). Catalysed by flavin prenyltransferase: ubiX (TDMWS_12830).
  L-Glutamate <=> L-Glutamyl-tRNA(Glu). tRNA(Glu) + L-Glutamate + ATP <=> L-Glutamyl-tRNA(Glu) + Diphosphate + AMP (R05578, EC 6.1.1.17). Catalysed by glutamyl-tRNA synthetase: gluQ (TDMWS_15140), gltX (TDMWS_19580).
  2-Phosphoglycolate <=> Glycolate. 2-Phosphoglycolate + H2O <=> Glycolate + Orthophosphate (R01334, EC 3.1.3.18). Catalysed by phosphoglycolate phosphatase: gph (TDMWS_00020).
  Glycolate + Oxygen <=> Glyoxylate + Hydrogen peroxide (R00475, EC 1.1.3.15). Catalysed by glycolate dehydrogenase FAD-linked subunit: glcD (TDMWS_16310); glycolate dehydrogenase iron-sulfur subunit: TDMWS_16300.
  Glyoxylate + L-Glutamate <=> 2-Oxoglutarate + Glycine. Glycine + 2-Oxoglutarate <=> Glyoxylate + L-Glutamate (R00372, EC 2.6.1.-). Catalysed by 2-aminoadipate transaminase: TDMWS_03850.
  Glycine <=> L-Serine. 5,10-Methylenetetrahydrofolate + Glycine + H2O <=> Tetrahydrofolate + L-Serine (R00945, EC 2.1.2.1). Catalysed by glycine hydroxymethyltransferase: glyA (TDMWS_08430).
  Glycine <=> Ammonia. Glycine + Tetrahydrofolate + NAD+ <=> 5,10-Methylenetetrahydrofolate + Ammonia + CO2 + NADH + H+ (R01221, EC 1.4.1.27). Catalysed by glycine cleavage system P protein (glycine dehydrogenase) subunit 1: gcvPA (TDMWS_12230); glycine cleavage system P protein (glycine dehydrogenase) subunit 2: gcvPB (TDMWS_12220); dihydrolipoyl dehydrogenase: lpdA (TDMWS_09080); glycine cleavage system T protein (aminomethyltransferase): gcvT (TDMWS_20970); glycine cleavage system H protein: gcvH (TDMWS_12240).
  Demethylmenaquinol <=> Menaquinol. Demethylmenaquinol + S-Adenosyl-L-methionine <=> Menaquinol + S-Adenosyl-L-homocysteine (R09736, EC 2.1.1.163). Catalysed by demethylmenaquinone methyltransferase / 2-methoxy-6-polyprenyl-1,4-benzoquinol methylase: ubiE (TDMWS_06370).
  4-Hydroxybenzoate + all-trans-Polyprenyl diphosphate <=> 4-Hydroxy-3-polyprenylbenzoate. all-trans-Polyprenyl diphosphate + 4-Hydroxybenzoate <=> 4-Hydroxy-3-polyprenylbenzoate + Diphosphate (R05000, EC 2.5.1.39). Catalysed by 4-hydroxybenzoate polyprenyltransferase: TDMWS_19790.
  4-Hydroxy-3-polyprenylbenzoate <=> 2-Polyprenylphenol. 2-Polyprenylphenol + CO2 <=> 4-Hydroxy-3-polyprenylbenzoate (R04985, EC 4.1.1.98). Catalysed by 4-hydroxy-3-polyprenylbenzoate decarboxylase: TDMWS_06270; flavin prenyltransferase: ubiX.
  2-Methoxy-6-all-trans-polyprenyl-1,4-benzoquinol <=> 5-Methoxy-2-methyl-3-(all-trans-polyprenyl)benzene-1,4-diol. S-Adenosyl-L-methionine + 2-Methoxy-6-all-trans-polyprenyl-1,4-benzoquinol <=> S-Adenosyl-L-homocysteine + 5-Methoxy-2-methyl-3-(all-trans-polyprenyl)benzene-1,4-diol (R09737, EC 2.1.1.201). Catalysed by demethylmenaquinone methyltransferase / 2-methoxy-6-polyprenyl-1,4-benzoquinol methylase: ubiE.
  D-Fructose 6-phosphate <=> D-Mannose 6-phosphate. D-Mannose 6-phosphate <=> D-Fructose 6-phosphate (R00772, EC 5.3.1.8). Catalysed by mannose-1-phosphate guanylyltransferase / mannose-6-phosphate isomerase: manC (TDMWS_06740), TDMWS_09740.
  D-Mannose 6-phosphate <=> D-Mannose 1-phosphate (R01818, EC 5.4.2.8). Catalysed by phosphomannomutase: manB (TDMWS_20790).
  D-Mannose 1-phosphate <=> GDP-mannose. GTP + D-Mannose 1-phosphate <=> Diphosphate + GDP-mannose (R00885, EC 2.7.7.13). Catalysed by mannose-1-phosphate guanylyltransferase / mannose-6-phosphate isomerase: manC, TDMWS_09740.
  Anthraniloyl-CoA <=> 2-Methylquinolin-4-ol. Anthraniloyl-CoA + 2 Malonyl-CoA <=> 2-Methylquinolin-4-ol + 3 CO2 + 3 CoA (R12049, EC 2.3.1.-). Catalysed by acyl carrier protein: acpP (TDMWS_08450), TDMWS_13880.
  Indoleglycerol phosphate <=> Indole. Indoleglycerol phosphate <=> Indole + D-Glyceraldehyde 3-phosphate (R02340, EC 4.2.1.20). Catalysed by tryptophan synthase beta chain: trpB, trpB-1.
  L-Methionine <=> S-Adenosyl-L-methionine. Orthophosphate + Diphosphate + S-Adenosyl-L-methionine <=> ATP + L-Methionine + H2O (R00177, EC 2.5.1.6). Catalysed by S-adenosylmethionine synthetase: metK (TDMWS_06140).
  Acetyl-CoA + Oxaloacetate <=> Citrate. Citrate + CoA <=> Acetyl-CoA + H2O + Oxaloacetate (R00351, EC 2.3.3.1). Catalysed by citrate synthase: gltA_2 (TDMWS_13430).

The pathway described above: Biosynthesis of secondary metabolites - Thermodesulfomicrobium sp. WS
KEGG pathway thew01110
Class: Pathway map
